# Sulfur Metabolism (Butanesulfonate) (SMP0419357)

Organism: Alistipes shahii WAL 8301
Category: Metabolite Pathway / Metabolic
Propagated by homology from SMP0000940

## Summary
The sulfur metabolism pathway starts in three possible ways. The first is the uptake of sulfate through an active transport reaction via a sulfate transport system containing an ATP-binding protein which hydrolyses ATP. Sulfate is converted by the sulfate adenylyltransferase enzymatic complex to adenosine phosphosulfate through the addition of adenine from a molecule of ATP, along with one phosphate group. Adenosine phosphosulfate is further converted to phoaphoadenosine phosphosulfate through an ATP hydrolysis and dehydrogenation reaction by the adenylyl-sulfate kinase. Phoaphoadenosine phosphosulfate is finally dehydrogenated and converted to sulfite by phosphoadenosine phosphosulfate reductase. This reaction requires magnesium, and adenosine 3',5'-diphosphate is the bi-product. A thioredoxin is also oxidized. Sulfite can also be produced from the dehydrogenation of cyanide along with the conversion of thiosulfate to thiocyanate by the thiosulfate sulfurtransferase enzymatic complex. Sulfite next undergoes a series of reactions that lead to the production of pyruvic acid, which is a precursor for pathways such as gluconeogenesis. The first reaction in this series is the conversion of sulfite to hydrogen sulfide through hygrogenation and the deoxygenation of sulfite to form a water molecule. The reaction is catalyzed by the sulfite reductase [NADPH] flavoprotein alpha and beta components. Siroheme, 4Fe-4S, flavin mononucleotide, and FAD function as cofactors or prosthetic groups. Hydrogen sulfide next undergoes dehydrogenation in a reversible reaction to form L-Cysteine and acetic acid, via the cysteine synthase complex and the coenzyme pyridoxal 5'-phosphate. L-Cysteine is dehydrogenated and converted to 2-aminoacrylic acid (a bronsted acid) and hydrogen sulfide(which may be reused) by a larger enzymatic complex composed of cysteine synthase A/B, protein malY, cystathionine-β-lyase, and tryptophanase, along with the coenzyme pyridoxal 5'-phosphate. 2-aminoacrylic acid isomerizes to 2-iminopropanoate, which along with a water molecule and a hydrogen ion is lastly converted to pyruvic acid and ammonium in a spontaneous fashion. The second possible initial starting point for sulfur metabolism is the import of taurine(an alternate sulfur source) into the cytoplasm via the taurine ABC transporter complex. Taurine, oxoglutaric acid, and oxygen are converted to sulfite by the alpha-ketoglutarate-dependent taurine dioxygenase. Carbon dioxide, succinic acid, and aminoacetaldehyde are bi-products of this reaction. Sulfite next enters pyruvic acid synthesis as already described. The third variant of sulfur metabolism starts with the import of an alkyl sulfate, in this case 1-butanesulfonate, into the cytoplasm via an aliphatic sulfonate ABC transporter complex which hydrolyses ATP. 1-butanesulfonate is dehydrogenated and along with oxygen is converted to sulfite and betaine aldehyde by the FMNH2-dependent alkanesulfonate monooxygenase enzyme. Water and flavin mononucleotide(which is used in a subsequent reaction as a prosthetic group) are also produced. Sulfite is next converted to pyruvic acid by the process already described.